Genome-scale model of Yarrowia lipolytica W29 (yhong075-sketch/iyali26_gem): Porphyrin and chlorophyll metabolism
Organism: Yarrowia lipolytica
13 reactions and 14 genes.

- L-glycine + succinyl-CoA -> CO2 + CoA + 5-aminolevulinate in the mitochondria. 5-aminolevulinate synthase (EC 2.3.1.37), encoded by COBRAProtein62.
- 2 5-aminolevulinate -> 2 H2O + porphobilinogen in the cytoplasm. porphobilinogen synthase (EC 4.2.1.24), encoded by YALI1_F27686g.
- H2O + 4 porphobilinogen -> 4 ammonium + preuroporphyrinogen in the cytoplasm. hydroxymethylbilane synthase (EC 2.5.1.61), encoded by COBRAProtein436.
- preuroporphyrinogen -> H2O + uroporphyrinogen III in the cytoplasm. uroporphyrinogen-III synthase (EC 4.2.1.75), encoded by YALI1_F13039g.
- uroporphyrinogen III -> 4 H+_p+1 + 4 CO2 + coproporphyrinogen III in the cytoplasm. uroporphyrinogen decarboxylase (uroporphyrinogen III) (EC 4.1.1.37), encoded by YALI1_C02391g.
- 4 H+_p+1 + oxygen + coproporphyrinogen III -> 2 H2O + 2 CO2 + protoporphyrinogen in the cytoplasm. coproporphyrinogen oxidase (O2 required) (EC 1.3.3.3), encoded by YALI1_E35410g.
- NAD + precorrin-2 + 7 H+_p+1 -> NADH + sirohydrochlorin in the cytoplasm. sirohydrochlorin dehydrogenase (EC 1.3.1.76), encoded by COBRAProtein621.
- sirohydrochlorin + iron_Fe -> 3 H+_p+1 + siroheme in the cytoplasm. sirohydrochlorin ferrochetalase (EC 4.99.1.4), encoded by COBRAProtein621.
- 2 S-adenosyl-L-methionine + uroporphyrinogen III -> 7 H+_p+1 + 2 S-adenosyl-L-homocysteine + precorrin-2 in the cytoplasm. uroporphyrinogen methyltransferase (EC 2.1.1.107), encoded by COBRAProtein660.
- 3 oxygen + 2 protoporphyrinogen -> 6 H2O + 2 protoporphyrin in the mitochondria. protoporphyrinogen oxidase (EC 1.3.3.4), encoded by YALI1_D30196g.
- iron_Fe + protoporphyrin -> 2 H+_p+1 + ferroheme b in the mitochondria. ferrochelatase (EC 4.99.1.1, 4.98.1.1), encoded by YALI1_F25924g.
- H2O + ferroheme b + farnesyl diphosphate -> diphosphate + heme o in the mitochondria. Heme O synthase (EC 2.5.1.-, 2.5.1.141), encoded by COBRAProtein413.
- NADH + oxygen + heme o -> H2O + NAD + heme a in the mitochondria. heme O monooxygenase (EC 1.18.1.6), encoded by YALI1_B19490g and YALI1_F32002g and YALI1_B03314g.

Genes: COBRAProtein62, YALI1_E35410g, YALI1_F25924g, YALI1_B19490g, YALI1_F32002g, YALI1_B03314g, COBRAProtein413, COBRAProtein436, YALI1_F27686g, YALI1_D30196g, COBRAProtein621, YALI1_C02391g, COBRAProtein660, YALI1_F13039g